One subsystem of GCF_027687515.1 (pascalaldo/bigg_models_data), a genome-scale metabolic model of an organism or community that the file does not name: 8 reactions and 4 genes.
The model file names no subsystems; reactions are grouped by the subsystem or pathway that their identifiers have in BiGG, VMH, KEGG or MetaCyc, so a group may be only a fragment of its pathway.

1. DGTP:pyruvate 2-O-phosphotransferase, cytosol, EC 2.7.1.40
   DGDP + H+ + Phosphoenolpyruvate -> DGTP + Pyruvate  (cytosol)
   Genes: CLOINNGCF_027687515_02165
   Rhea 30791, 30792; KEGG R01858; MetaNetX MNXR95613

2. ANTDR
   ATP + Reduced FMN -> DATP + FMN C17H19N4O9P + H2O  (cytosol)
   Genes: CLOINNGCF_027687515_00190

3. ATAH_1
   Allantoate + H2O <-> (-)-Ureidoglycolate + Urea  (cytosol)

4. GDPDPKE
   ATP + GTP + 6 H+ -> AMP + PppGpp  (cytosol)
   Genes: CLOINNGCF_027687515_06420

5. PPGPPDPE
   H2O + PppGpp -> GTP + 7 H+ + Diphosphate  (cytosol)
   Genes: CLOINNGCF_027687515_06420

6. Nucleoside diphosphate kinase  ATPIDP, EC 2.7.4.6
   ATP + IDP <-> ADP + ITP  (cytosol)
   Genes: CLOINNGCF_027687515_00990
   Rhea 30347, 30348; KEGG R00722; MetaNetX MNXR101941

7. RNTR2_2
   Reduced FMN + GTP -> DGTP + FMN C17H19N4O9P + H2O  (cytosol)
   Genes: CLOINNGCF_027687515_00190

8. DATP:pyruvate O2-phosphotransferase Purine metabolism EC:2.7.1.40
   DADP + H+ + Phosphoenolpyruvate -> DATP + Pyruvate  (cytosol)
   Genes: CLOINNGCF_027687515_02165
   Rhea 30727, 30728; KEGG R01138; MetaNetX MNXR97145

Subsystem: Purine metabolism